SRR9275400.asm1 (Gibbons-Lab/2021_microbiome_course_data): Metabolite Repair
Organism: an organism or community that the file does not name
8 reactions and 2 genes.
The model file names no subsystems; reactions are grouped by the subsystem or pathway that their identifiers have in BiGG, VMH, KEGG or MetaCyc, so a group may be only a fragment of its pathway.

- H2O + NADH => (R)-NADHX in the cytosol. NADH hydratase, encoded by k79_311_11 (can also be spontaneous).
- Adenosine 5'-(3-{5-[(2S)-5-carbamoyl-2-hydroxy-3,4-dihydropyridin-1-yl]-5-deoxy-?-D-ribofuranosyl} dihydrogen diphosphate) <=> (R)-NADHX in the cytosol. NADHX epimerase, encoded by k79_113_246.
- H2O + NADH => Adenosine 5'-(3-{5-[(2S)-5-carbamoyl-2-hydroxy-3,4-dihydropyridin-1-yl]-5-deoxy-?-D-ribofuranosyl} dihydrogen diphosphate) in the cytosol. NADH hydratase, encoded by k79_311_11 (can also be spontaneous).
- ADP + Adenosine 5'-(3-{5-[(2S)-5-carbamoyl-2-hydroxy-3,4-dihydropyridin-1-yl]-5-deoxy-?-D-ribofuranosyl} dihydrogen diphosphate) => AMP + H+ + NADH + Phosphate in the cytosol. NADHX dehydratase, encoded by k79_113_246.
- H2O + NADPH => (R)-NADPHX in the cytosol. NADPH hydratase, encoded by k79_311_11 (can also be spontaneous).
- (R)-NADPHX <=> (S)-NADPHX in the cytosol. NADPHX epimerase, encoded by k79_113_246.
- ADP + (S)-NADPHX => AMP + H+ + NADPH + Phosphate in the cytosol. NADPHX dehydratase, encoded by k79_113_246.
- H2O + NADPH => (S)-NADPHX in the cytosol. NADPH hydratase, encoded by k79_311_11 (can also be spontaneous).

Genes: k79_311_11, k79_113_246